# De Novo Triacylglycerol Biosynthesis TG(22:2(13Z,16Z)/22:2(13Z,16Z)/22:2(13Z,16Z)) (SMP0077067, PW078083)

Organism: Bos taurus
Category: Metabolic

## Description
A triglyceride (TG, triacylglycerol, TAG, or triacylglyceride) is an ester derived from glycerol and three fatty acids. Triglycerides are the main constituents of body fat in humans and other animals, as well as vegetable fat. They are also present in the blood to enable the bidirectional transference of adipose fat and blood glucose from the liver, and are a major component of human skin oils (Wikipedia). De novo biosynthesis of triglycerides is also known as the phosphatidic acid pathway, and it is mainly associated with the liver and adipose tissue. All membrane-localized enzymes are coloured dark green in the image. First, dihydroxyacetone phosphate (or glycerone phosphate) from glycolysis is used by the cytosolic enzyme glycerol-3-phosphate dehydrogenase [NAD(+)] to synthesize sn-glycerol 3-phosphate. Second, the mitochondrial outer membrane enzyme glycerol-3-phosphate acyltransferase esterifies an acyl-group to the sn-1 position of sn-glycerol 3-phosphate to form 1-acyl-sn-glycerol 3-phosphate (lysophosphatidic acid or LPA). The next three steps are localized to the endoplasmic reticulum membrane. The enzyme 1-acyl-sn-glycerol-3-phosphate acyltransferase converts LPA into phosphatidic acid (1,2-diacyl-sn-glycerol 3-phosphate) by esterifying an acyl-group to the sn-2 position of the glycerol backbone. Next, magnesium-dependent phosphatidate phosphatase catalyzes the conversion of phosphatidic acid into diacylglycerol. Last, the enzyme diacylglycerol O-acyltransferase synthesizes triacylglycerol from diacylglycerol and a fatty acyl-CoA.

## Proteins
Glycerol-3-phosphate dehydrogenase [NAD(+)], cytoplasmic (GPD1, Q5EA88); Dihydroxyacetone phosphate acyltransferase (GNPAT, A4IF87); Lipin 1 (LPIN1, E1BPE8); Diacylglycerol O-acyltransferase 1 (DGAT1, Q8MK44); 1-acyl-sn-glycerol-3-phosphate acyltransferase alpha (AGPAT1, Q95JH2)

## Metabolites
Coenzyme A; DG(22:2(13Z,16Z)/22:2(13Z,16Z)/0:0); Dihydroxyacetone phosphate; Docosadienoyl-CoA; Glycerol 3-phosphate; Hydrogen Ion; LPA(22:2(13Z,16Z)/0:0); NAD; NADH; PA(22:2(13Z,16Z)/22:2(13Z,16Z)); Phosphate; TG(22:2(13Z,16Z)/22:2(13Z,16Z)/22:2(13Z,16Z)); Water

## Steps
1. NADH + Dihydroxyacetone phosphate + Hydrogen Ion => NAD + Glycerol 3-phosphate; enzyme: Glycerol-3-phosphate dehydrogenase [NAD(+)], cytoplasmic (GPD1)
2. Docosadienoyl-CoA + Glycerol 3-phosphate => Coenzyme A + LPA(22:2(13Z,16Z)/0:0); enzyme: Dihydroxyacetone phosphate acyltransferase (GNPAT)
3. Transport: LPA(22:2(13Z,16Z)/0:0) [Mitochondrial Outer Membrane] => LPA(22:2(13Z,16Z)/0:0) [Endoplasmic Reticulum Membrane]
4. LPA(22:2(13Z,16Z)/0:0) + Docosadienoyl-CoA => Coenzyme A + PA(22:2(13Z,16Z)/22:2(13Z,16Z)); enzyme: 1-acyl-sn-glycerol-3-phosphate acyltransferase alpha (AGPAT1)
5. Water + PA(22:2(13Z,16Z)/22:2(13Z,16Z)) => DG(22:2(13Z,16Z)/22:2(13Z,16Z)/0:0) + Phosphate; enzyme: Lipin 1 (LPIN1)
6. DG(22:2(13Z,16Z)/22:2(13Z,16Z)/0:0) + Docosadienoyl-CoA => Coenzyme A + TG(22:2(13Z,16Z)/22:2(13Z,16Z)/22:2(13Z,16Z)); enzyme: Diacylglycerol O-acyltransferase 1 (DGAT1)

## Linked pathways
Glycolysis via Dihydroxyacetone phosphate